OptFlux repository model iMM904: genome-scale metabolic model of Saccharomyces cerevisiae S288C

The model has 1577 reactions, 1392 metabolites and 904 genes. Metabolites by compartment: cytosol 634, extra_organism 328, mitochondria 241, peroxisome 80, nucleus 40, endoplasmic_Reticulum 28, vacuole 24, Golgi_Apparatus 17.

Subsystems (reactions, genes):
- Exchange and demand reactions: 164, 0
- Transport  Extracellular: 154, 100
- Transport  Mitochondrial: 121, 21
- Nucleotide Salvage Pathway: 83, 30
- Sphingolipid Metabolism: 63, 21
- Fatty Acid  Biosynthesis: 63, 22
- Purine and Pyrimidine Biosynthesis: 52, 49
- Sterol Metabolism: 49, 32
- Tyrosine  Tryptophan  and Phenylalanine Metabolism: 44, 35
- Transport  Peroxisomal: 44, 4
- Phospholipid Biosynthesis: 44, 39
- Fatty Acid Degradation: 42, 7
- tRNA charging: 35, 37
- Arginine and Proline Metabolism: 33, 25
- Transport  Nuclear: 28, 0
- Folate Metabolism: 28, 21
- Alternate Carbon Metabolism: 27, 42
- Complex Alcohol Metabolism: 27, 18
- Transport  Vacuolar: 26, 10
- NAD Biosynthesis: 24, 13
- GlycolysisGluconeogenesis: 22, 29
- Pantothenate and CoA Biosynthesis: 21, 14
- Methionine Metabolism: 20, 16
- Threonine and Lysine Metabolism: 19, 12
- Valine  Leucine  and Isoleucine Metabolism: 19, 10
- Glycine and Serine Metabolism: 19, 17
- Oxidative Phosphorylation: 19, 75
- Pyruvate Metabolism: 18, 21
- Quinone Biosynthesis: 17, 9
- Glutamate metabolism: 17, 18
- Transport  Endoplasmic Reticular: 16, 0
- Riboflavin Metabolism: 14, 11
- Thiamine Metabolism: 14, 6
- Histidine Metabolism: 14, 16
- Other Amino Acid Metabolism: 13, 19
- Citric Acid Cycle: 13, 22
- Porphyrin and Chlorophyll Metabolism: 13, 14
- Galactose metabolism: 13, 12
- Pentose Phosphate Pathway: 13, 16
- Glycerolipid Metabolism: 12, 18
- Other: 10, 11
- Cysteine Metabolism: 10, 10
- Anaplerotic reactions: 10, 11
- Alanine and Aspartate Metabolism: 9, 11
- Pyridoxine Metabolism: 9, 2
- Phospholipid Metabolism: 8, 7
- Glycoprotein Metabolism: 7, 16
- Transport  Golgi Apparatus: 6, 2
- Fructose and Mannose Metabolism: 6, 6
- Glutamine Metabolism: 4, 6
- Nitrogen Metabolism: 3, 4
- Arabinose Metabolism: 3, 3
- Fatty Acid Metabolism: 3, 3
- Xylose Metabolism: 3, 3
- Starch and Sucrose Metabolism: 2, 4
- Asparagine metabolism: 2, 5
- Methane Metabolism: 2, 4
- Anaplerotic Reactions: 1, 2
- Taurine Metabolism: 1, 1
- Reactions with no subsystem: 1, 0

Biomass reaction biomass_SC5_notrace: 1.1348 1 3 beta D Glucan + 0.4588 L Alanine + 0.046 AMP + 0.1607 L Arginine + 0.1017 L Asparagine + 0.2975 L Aspartate + 59.276 ATP + 0.0447 CMP + 0.0066 L Cysteine + 0.0036 dAMP + 0.0024 dCMP + 0.0024 dGMP + 0.0036 dTMP + 0.0007 Ergosterol + 0.1054 L Glutamine + 0.3018 L Glutamate + 0.2904 Glycine + 0.5185 glycogen + 0.046 GMP + 59.276 H2O + 0.0663 L Histidine + 0.1927 L Isoleucine + 0.2964 L Leucine + 0.2862 L Lysine + 0.8079 Mannan + 0.0507 L Methionine + 6e-06 Phosphatidate yeast specific + 6e-05 Phosphatidylcholine yeast specific + 4.5e-05 phosphatidylethanolamine yeast specific + 0.1339 L Phenylalanine + 0.1647 L Proline + 1.7e-05 phosphatidylserine yeast specific + 5.3e-05 phosphatidyl 1D myo inositol yeast specific + 0.00099 Riboflavin + 0.1854 L Serine + 0.02 Sulfate + 0.1914 L Threonine + 0.0234 Trehalose + 6.6e-05 triglyceride yeast specific + 0.0284 L Tryptophan + 0.102 L Tyrosine + 0.0599 UMP + 0.2646 L Valine + 0.0015 zymosterol => 59.276 ADP + 58.7 H + 59.305 Phosphate